Organism: Saccharomyces cerevisiae S288C
Source: YMDB

Reactions of these enzymes among the pathway's metabolites
1. PA(12:0/12:0) + Hydrogen Ion + Cytidine triphosphate => Pyrophosphate + CDP-DG(12:0/12:0); enzyme: Phosphatidate cytidylyltransferase (CDS1), Phosphatidate cytidylyltransferase, mitochondrial (TAM41)
2. CDP-DG(12:0/12:0) + Glycerol 3-phosphate => PGP(12:0/12:0) + Hydrogen Ion + Cytidine monophosphate; enzyme: CDP-diacylglycerol--glycerol-3-phosphate 3-phosphatidyltransferase (PGS1)
3. PGP(12:0/12:0) + Water => Phosphate + PG(12:0/12:0); enzyme: Phosphatidylglycerophosphatase GEP4, mitochondrial (GEP4)
4. PG(12:0/12:0) + CDP-DG(15:0/29:0) => Cytidine monophosphate + Hydrogen Ion + CL(12:0/12:0/15:0/29:0); enzyme: Cardiolipin synthase (CRD1)
5. CL(12:0/12:0/15:0/29:0) => 1-MLCL(0:0/12:0/15:0/29:0); enzyme: Cld1p (N1P9W4)
6. 2-MLCL(12:0/15:0/29:0/0:0) => CL(12:0/12:0/15:0/29:0); enzyme: Taz1p (N1NWI7)

Proteins
Probable 1-acyl-sn-glycerol-3-phosphate acyltransferase (SLC1, YDL052C, P33333); Glycerol-3-phosphate O-acyltransferase 1 (GPT1, YBL011W, P32784); Glycerol-3-phosphate O-acyltransferase 2 (GPT2, YKR067W, P36148); Lysophospholipid acyltransferase (ALE1, YOR175C, Q08548); CDP-diacylglycerol--glycerol-3-phosphate 3-phosphatidyltransferase (PGS1, YCL004W, P25578); Phosphatidate cytidylyltransferase (CDS1, YBR029C, P38221); Cardiolipin synthase (CRD1, YDL142C, Q07560); Lipase 5 (TGL5, YOR081C, Q12043); Lipase 4 (TGL4, YKR089C, P36165); Phosphatidylglycerophosphatase GEP4, mitochondrial (GEP4, YHR100C, P38812); Taz1p (N1NWI7); Cld1p (N1P9W4); Mitochondrial distribution and morphology protein 35 (MDM35, YKL053C-A, O60200); Mitochondrial distribution and morphology protein 10 (MDM10, YAL010C, P18409); Maintenance of mitochondrial morphology protein 1 (MMM1, YLL006W, P41800); Mitochondrial distribution and morphology protein 34 (MDM34, YGL219C, P53083); Phosphatidate cytidylyltransferase, mitochondrial (TAM41, YGR046W, P53230); Protein UPS1, mitochondrial (UPS1, YLR193C, Q05776); Lysophosphatidic acid:oleoyl-CoA acyltransferase 1 (LOA1, YPR139C, Q06508); Mitochondrial distribution and morphology protein 12 (MDM12, YOL009C, Q92328)

Metabolites
Coenzyme A; Glycerol 3-phosphate; Pyrophosphate; LPA(16:0/0:0); Cytidine triphosphate; Palmityl-CoA; Dihydroxyacetone phosphate; Cytidine monophosphate; NADPH; NADP; hexadec-2-enoyl-CoA; palmitoyl-CoA; hydron; water; phosphate; PA(16:0/16:1(9Z)); CL(12:0/12:0/15:0/29:0); 1-MLCL(0:0/12:0/15:0/29:0); 2-MLCL(12:0/15:0/29:0/0:0); CDP-DG(12:0/12:0); CDP-DG(15:0/29:0); PA(12:0/12:0); PG(12:0/12:0); Glycerone phosphate; PGP(12:0/12:0)

Pathway: Cardiolipin Biosynthesis CL(12:0/12:0/15:0/29:0) (PW005934)